# Metabolic pathways - Solea solea (common sole) (part 4 of 13)
KEGG pathway ssoe01100
Organism: Solea solea (common sole) (Eukaryotes > Animals > Fishes > other Teleostei)
The steps and any description are KEGG's general ones. This genome's genes are matched to them by orthology.

C21-Steroid hormone biosynthesis, progesterone => cortisol/cortisone (module M00109, complete in this genome):
Step 2: 17alpha-Hydroxyprogesterone <=> 11-Deoxycortisol. 17alpha-Hydroxyprogesterone + [Reduced NADPH---hemoprotein reductase] + Oxygen <=> 11-Deoxycortisol + [Oxidized NADPH---hemoprotein reductase] + H2O (R03326, EC 1.14.14.16). Catalysed by steroid 21-monooxygenase: cyp21a2 (131471490).
Step 3: 11-Deoxycortisol <=> Cortisol. 11-Deoxycortisol + 2 Reduced ferredoxin + Oxygen + 2 H+ <=> Cortisol + 2 Oxidized ferredoxin + H2O (R02843, EC 1.14.15.4). Catalysed by steroid 11beta-monooxygenase: 131471413.
Step 4: Cortisol <=> Cortisone. Cortisol + NAD+ <=> Cortisone + NADH + H+ (R02834, EC 1.1.1.-). Catalysed by corticosteroid 11-beta-dehydrogenase isozyme 2: hsd11b2 (131459821). Alternatively: Cortisol + NADP+ <=> Cortisone + NADPH + H+ (R02836, EC 1.1.1.146). Catalysed by corticosteroid 11-beta-dehydrogenase isozyme 1: hsd11b1la (131466265).

Urea cycle (module M00029, complete in this genome):
Step 1: Ammonia <=> Carbamoyl phosphate. 2 ATP + Ammonia + CO2 + H2O <=> 2 ADP + Orthophosphate + Carbamoyl phosphate (R00149, EC 6.3.4.16). Catalysed by carbamoyl-phosphate synthase (ammonia): cps1 (131455283).
Step 2: Carbamoyl phosphate + L-Ornithine <=> L-Citrulline. Carbamoyl phosphate + L-Ornithine <=> Orthophosphate + L-Citrulline (R01398, EC 2.1.3.3). Catalysed by ornithine carbamoyltransferase: otc (131449592).
Step 3: L-Citrulline + L-Aspartate <=> N-(L-Arginino)succinate. ATP + L-Citrulline + L-Aspartate <=> AMP + Diphosphate + N-(L-Arginino)succinate (R01954, EC 6.3.4.5). Catalysed by argininosuccinate synthase: ass1 (131446347).
Step 4: N-(L-Arginino)succinate <=> L-Arginine + Fumarate. N-(L-Arginino)succinate <=> Fumarate + L-Arginine (R01086, EC 4.3.2.1). Catalysed by argininosuccinate lyase: asl (131458191).
Step 5: L-Arginine <=> L-Ornithine + Urea. L-Arginine + H2O <=> L-Ornithine + Urea (R00551, EC 3.5.3.1). Catalysed by arginase: arg2 (131444685), arg1 (131448303).

Guanine ribonucleotide biosynthesis, IMP => GDP,GTP (module M00050, complete in this genome):
Step 1: IMP <=> Xanthosine 5'-phosphate. IMP + NAD+ + H2O <=> Xanthosine 5'-phosphate + NADH + H+ (R01130, EC 1.1.1.205). Catalysed by IMP dehydrogenase: impdh1b (131456859), impdh2 (131468864), impdh1a (131470434).
Step 2: Xanthosine 5'-phosphate <=> GMP. ATP + Xanthosine 5'-phosphate + Ammonia <=> AMP + Diphosphate + GMP (R01230, EC 6.3.5.2). Catalysed by GMP synthase (glutamine-hydrolysing): gmps (131462608). Alternatively: ATP + Xanthosine 5'-phosphate + L-Glutamine + H2O <=> AMP + Diphosphate + GMP + L-Glutamate (R01231, EC 6.3.5.2). Catalysed by GMP synthase (glutamine-hydrolysing): gmps.
Step 3: GMP <=> GDP. ATP + GMP <=> ADP + GDP (R00332, EC 2.7.4.8). Catalysed by guanylate kinase: guk1a (131456613), guk1b (131465945).
Step 4: GDP <=> GTP. ATP + GDP <=> ADP + GTP (R00330, EC 2.7.4.6). Catalysed by nucleoside-diphosphate kinase: nme6, 131448056, nme7, nme3, 131475792, nme4; adenylate/nucleoside-diphosphate kinase: ak9.

Pyrimidine ribonucleotide biosynthesis, UMP => UDP/UTP,CDP/CTP (module M00052, complete in this genome):
Step 1: UMP <=> UDP. ATP + UMP <=> ADP + UDP (R00158, EC 2.7.4.14). Catalysed by UMP-CMP kinase: cmpk1 (131466864).
Step 2: UDP <=> UTP. ATP + UDP <=> ADP + UTP (R00156, EC 2.7.4.6). Catalysed by nucleoside-diphosphate kinase: nme6, 131448056, nme7, nme3, 131475792, nme4; adenylate/nucleoside-diphosphate kinase: ak9.
Step 3: UTP <=> CTP. ATP + UTP + Ammonia <=> ADP + Orthophosphate + CTP (R00571, EC 6.3.4.2). Catalysed by CTP synthase: ctps1a (131447358), 131471680. Alternatively: ATP + UTP + L-Glutamine + H2O <=> ADP + Orthophosphate + CTP + L-Glutamate (R00573, EC 6.3.4.2). Catalysed by CTP synthase: ctps1a, 131471680.
Step 4: CTP <=> CDP. ATP + CDP <=> ADP + CTP (R00570, EC 2.7.4.6). Catalysed by nucleoside-diphosphate kinase: nme6, 131448056, nme7, nme3, 131475792, nme4; adenylate/nucleoside-diphosphate kinase: ak9.

C1-unit interconversion, eukaryotes (module M00141, complete in this genome):
Step 1: Tetrahydrofolate <=> 5,10-Methylenetetrahydrofolate. 5,10-Methylenetetrahydrofolate + Glycine + H2O <=> Tetrahydrofolate + L-Serine (R00945, EC 2.1.2.1). Catalysed by glycine hydroxymethyltransferase: shmt2 (131461000), 131468210, shmt1 (131475950).
Step 2: 5,10-Methylenetetrahydrofolate <=> 5,10-Methenyltetrahydrofolate. 5,10-Methylenetetrahydrofolate + NADP+ <=> 5,10-Methenyltetrahydrofolate + NADPH (R01220, EC 1.5.1.5). Catalysed by methylenetetrahydrofolate dehydrogenase (NADP+) / methenyltetrahydrofolate cyclohydrolase / formyltetrahydrofolate synthetase: mthfd1b (131445124). Alternatively: 5,10-Methylenetetrahydrofolate + NAD+ <=> 5,10-Methenyltetrahydrofolate + NADH (R01218, EC 1.5.1.15). Catalysed by methylenetetrahydrofolate dehydrogenase(NAD+) / 5,10-methenyltetrahydrofolate cyclohydrolase: mthfd2l (131463493), mthfd2 (131463945).
Step 3: 5,10-Methenyltetrahydrofolate <=> 10-Formyltetrahydrofolate. 5,10-Methenyltetrahydrofolate + H2O <=> 10-Formyltetrahydrofolate + H+ (R01655, EC 3.5.4.9). Catalysed by methylenetetrahydrofolate dehydrogenase (NADP+) / methenyltetrahydrofolate cyclohydrolase / formyltetrahydrofolate synthetase: mthfd1b; methylenetetrahydrofolate dehydrogenase(NAD+) / 5,10-methenyltetrahydrofolate cyclohydrolase: mthfd2l, mthfd2.
Step 4: 10-Formyltetrahydrofolate <=> Tetrahydrofolate. Tetrahydrofolate + Formate + ATP <=> ADP + Orthophosphate + 10-Formyltetrahydrofolate (R00943, EC 6.3.4.3). Catalysed by methylenetetrahydrofolate dehydrogenase (NADP+) / methenyltetrahydrofolate cyclohydrolase / formyltetrahydrofolate synthetase: mthfd1b; monofunctional C1-tetrahydrofolate synthase, mitochondrial: mthfd1l (131443824).

Catecholamine biosynthesis, tyrosine => dopamine => noradrenaline => adrenaline (module M00042, complete in this genome):
Step 1: L-Tyrosine <=> 3,4-Dihydroxy-L-phenylalanine. L-Tyrosine + Oxygen <=> 3,4-Dihydroxy-L-phenylalanine + H2O (R00731, EC 1.14.18.1). Catalysed by tyrosinase: 131458039, tyr (131462769). Alternatively: Tetrahydrobiopterin + L-Tyrosine + Oxygen <=> 3,4-Dihydroxy-L-phenylalanine + Dihydrobiopterin + H2O (R01815, EC 1.14.16.2). Catalysed by tyrosine 3-monooxygenase: th2 (131456779), th (131469750).
Step 2: 3,4-Dihydroxy-L-phenylalanine <=> Dopamine. 3,4-Dihydroxy-L-phenylalanine <=> Dopamine + CO2 (R02080, EC 4.1.1.28). Catalysed by aromatic-L-amino-acid/L-tryptophan decarboxylase: ddc (131470794).
Step 3: Dopamine <=> L-Noradrenaline. Dopamine + 2 Ascorbate + Oxygen <=> L-Noradrenaline + 2 Monodehydroascorbate + H2O (R02535, EC 1.14.17.1). Catalysed by dopamine beta-monooxygenase: dbh (131446206).
Step 4: L-Noradrenaline <=> L-Adrenaline. S-Adenosyl-L-methionine + L-Noradrenaline <=> S-Adenosyl-L-homocysteine + L-Adrenaline (R02533, EC 2.1.1.28). Catalysed by phenylethanolamine N-methyltransferase: 131448660.

Coenzyme A biosynthesis, pantothenate => CoA (module M00120, complete in this genome):
Step 1: Pantothenate <=> D-4'-Phosphopantothenate. ATP + Pantothenate <=> ADP + D-4'-Phosphopantothenate (R03018, EC 2.7.1.33). Catalysed by type II pantothenate kinase: pank2 (131444958), 131473900.
Step 2: D-4'-Phosphopantothenate <=> (R)-4'-Phosphopantothenoyl-L-cysteine. ATP + D-4'-Phosphopantothenate + L-Cysteine <=> AMP + Diphosphate + (R)-4'-Phosphopantothenoyl-L-cysteine (R04230, EC 6.3.2.51). Catalysed by phosphopantothenate---cysteine ligase (ATP): ppcs (131460969).
Step 3: (R)-4'-Phosphopantothenoyl-L-cysteine <=> Pantetheine 4'-phosphate. (R)-4'-Phosphopantothenoyl-L-cysteine <=> Pantetheine 4'-phosphate + CO2 (R03269, EC 4.1.1.36). Catalysed by phosphopantothenoylcysteine decarboxylase: ppcdc (131470071).
Step 4: Pantetheine 4'-phosphate <=> Dephospho-CoA. ATP + Pantetheine 4'-phosphate <=> Diphosphate + Dephospho-CoA (R03035, EC 2.7.7.3). Catalysed by phosphopantetheine adenylyltransferase / dephospho-CoA kinase: coasy (131448737).
Step 5: Dephospho-CoA <=> CoA. ATP + Dephospho-CoA <=> ADP + CoA (R00130, EC 2.7.1.24). Catalysed by dephospho-CoA kinase: dcakd (131448740); phosphopantetheine adenylyltransferase / dephospho-CoA kinase: coasy.

Sphingosine biosynthesis (module M00099, complete in this genome):
Step 1: Palmitoyl-CoA <=> 3-Dehydrosphinganine. Palmitoyl-CoA + L-Serine <=> 3-Dehydrosphinganine + CoA + CO2 (R01281, EC 2.3.1.50). Catalysed by serine palmitoyltransferase: sptlc2b (131443826), 131445080, sptlc1 (131446030), sptlc3 (131474516).
Step 2: 3-Dehydrosphinganine <=> Sphinganine. Sphinganine + NADP+ <=> 3-Dehydrosphinganine + NADPH + H+ (R02978, EC 1.1.1.102). Catalysed by 3-dehydrosphinganine reductase: kdsr (131461006).
Step 3: Sphinganine <=> Dihydroceramide. Acyl-CoA + Sphinganine <=> CoA + Dihydroceramide (R06517, EC 2.3.1.291, 2.3.1.297, 2.3.1.298, 2.3.1.299). Catalysed by sphingoid base N-stearoyltransferase: cers1 (131465334); sphingoid base N-palmitoyltransferase: cers5 (131461394), 131468125, cers6 (131475404); very-long-chain ceramide synthase: cers2a (131447655), 131456514, 131465096, 131471634; very-long-chain ceramide synthase / ultra-long-chain ceramide synthase: cers3a (131459421), cers3b (131470592).
Step 4: Dihydroceramide <=> N-Acylsphingosine. Dihydroceramide + 2 Ferrocytochrome b5 + Oxygen + 2 H+ <=> N-Acylsphingosine + 2 Ferricytochrome b5 + 2 H2O (R06519, EC 1.14.19.17). Catalysed by sphingolipid 4-desaturase/C4-monooxygenase: degs2 (131445352), degs1 (131473903).
Step 5: N-Acylsphingosine <=> Sphingosine. N-Acylsphingosine + H2O <=> Fatty acid + Sphingosine (R01494, EC 3.5.1.23). Catalysed by alkaline ceramidase: acer1 (131465800), acer2 (131467328); acid ceramidase: asah1b (131467488); neutral ceramidase: asah2 (131448341).

N-glycan precursor trimming (module M00073, complete in this genome):
Step 1: (Glc)3 (GlcNAc)2 (Man)9 (Asn)1 <=> (Glc)2 (GlcNAc)2 (Man)9 (Asn)1. H2O + G00009 <=> beta-D-Glucose + G00171 (R05979, EC 3.2.1.106). Catalysed by mannosyl-oligosaccharide glucosidase: mogs (131466740).
Step 2: (Glc)2 (GlcNAc)2 (Man)9 (Asn)1 <=> (Glc)1 (GlcNAc)2 (Man)9 (Asn)1. H2O + G00171 <=> D-Glucose + G00010 (R05980, EC 3.2.1.207). Catalysed by mannosyl-oligosaccharide alpha-1,3-glucosidase: ganabb (131472252).
Step 3: (Glc)1 (GlcNAc)2 (Man)9 (Asn)1 <=> (GlcNAc)2 (Man)9 (Asn)1. H2O + G00010 <=> D-Glucose + G00011 (R05981, EC 3.2.1.207). Catalysed by mannosyl-oligosaccharide alpha-1,3-glucosidase: ganabb.
Step 4: (GlcNAc)2 (Man)9 (Asn)1 <=> (GlcNAc)2 (Man)8 (Asn)1. H2O + G00011 <=> D-Mannose + G10694 (R06722, EC 3.2.1.209). Catalysed by endoplasmic reticulum Man9GlcNAc2 1,2-alpha-mannosidase: man1b1a (131446224), man1b1b (131463913).
Step 5: (GlcNAc)2 (Man)8 (Asn)1 <=> (GlcNAc)2 (Man)5 (Asn)1. G10694 + 3 H2O <=> G00012 + 3 D-Mannose (R12479, EC 3.2.1.113). Catalysed by mannosyl-oligosaccharide alpha-1,2-mannosidase: man1a1 (131443492), man1a2 (131455618), 131471944.

Keratan sulfate degradation (module M00079, complete in this genome):
Step 1: Keratan sulfate <=> (Gal)2 (GlcNAc)2 (S)3. Reaction R07805. No gene is listed for this step.
Step 2: (Gal)2 (GlcNAc)2 (S)3 <=> (Gal)2 (GlcNAc)2 (S)2. G01945 + H2O <=> G01977 + Sulfate (R07806, EC 3.1.6.4). Catalysed by N-acetylgalactosamine-6-sulfatase: galns (131459692).
Step 3: (Gal)2 (GlcNAc)2 (S)2 <=> (Gal)1 (GlcNAc)2 (S)2. G01977 + H2O <=> G13073 + D-Galactose (R07807, EC 3.2.1.23). Catalysed by beta-galactosidase: 131466847, 131466854.
Step 4: (Gal)1 (GlcNAc)2 (S)2 <=> (Gal)1 (GlcNAc)2 (S)1. G13073 + H2O <=> G13074 + Sulfate (R07808, EC 3.1.6.14). Catalysed by N-acetylglucosamine-6-sulfatase: gnsb, gnsa.
Step 5: (Gal)1 (GlcNAc)2 (S)1 <=> (Gal)1 (GlcNAc)1 (S)1. G13074 + H2O <=> G01391 + N-Acetyl-D-glucosamine (R07809, EC 3.2.1.52). Catalysed by hexosaminidase: hexb (131446078).
Alternative to steps 4-5: (Gal)1 (GlcNAc)2 (S)2 <=> (Gal)1 (GlcNAc)1 (S)1. G13073 + H2O <=> G01391 + N-Acetyl-D-glucosamine 6-sulfate (R07810, EC 3.2.1.52). Catalysed by hexosaminidase: hexb.

Molybdenum cofactor biosynthesis, GTP => molybdenum cofactor (module M00880, complete in this genome):
Step 1: GTP <=> (8S)-3',8-Cyclo-7,8-dihydroguanosine 5'-triphosphate. GTP + S-Adenosyl-L-methionine + Reduced acceptor <=> (8S)-3',8-Cyclo-7,8-dihydroguanosine 5'-triphosphate + 5'-Deoxyadenosine + L-Methionine + Acceptor (R09394, EC 4.1.99.22). Catalysed by GTP 3',8-cyclase / cyclic pyranopterin monophosphate synthase: mocs1 (131444860).
Step 2: (8S)-3',8-Cyclo-7,8-dihydroguanosine 5'-triphosphate <=> Precursor Z. (8S)-3',8-Cyclo-7,8-dihydroguanosine 5'-triphosphate + H2O <=> Precursor Z + Diphosphate (R11372, EC 4.6.1.17). Catalysed by GTP 3',8-cyclase / cyclic pyranopterin monophosphate synthase: mocs1.
Step 3: Precursor Z <=> Molybdopterin. Precursor Z + 2 Thiocarboxy-[sulfur-carrier protein] <=> Molybdopterin + 2 Sulfur-carrier protein (R09395, EC 2.8.1.12). Catalysed by molybdopterin synthase catalytic subunit: 131464677.
Step 4: Molybdopterin <=> Adenylated molybdopterin. ATP + Molybdopterin <=> Diphosphate + Adenylated molybdopterin (R09726, EC 2.7.7.75). Catalysed by gephyrin: gphnb (131444051), gphna (131445270).
Step 5: Adenylated molybdopterin <=> Molybdoenzyme molybdenum cofactor. Adenylated molybdopterin + Molybdate <=> Molybdoenzyme molybdenum cofactor + AMP + H2O (R09735, EC 2.10.1.1). Catalysed by gephyrin: gphnb, gphna.

Guanine ribonucleotide degradation, GMP => Urate (module M00959, complete in this genome):
Step 1: GMP <=> Guanosine. GMP + H2O <=> Guanosine + Orthophosphate (R01227, EC 3.1.3.5). Catalysed by 5'-nucleotidase: 131443665, 131444353, nt5c2l1, nt5c1aa, 131448203, nt5c2b, nt5c2a; 5'-nucleotidase: nt5e.
Step 2: Guanosine <=> Guanine. Guanosine + Orthophosphate <=> Guanine + alpha-D-Ribose 1-phosphate (R02147, EC 2.4.2.1). Catalysed by purine-nucleoside phosphorylase: pnp5a, pnp4a, pnp6, pnp5b; purine-nucleoside/S-methyl-5'-thioadenosine phosphorylase / adenosine deaminase: lacc1.
Step 3: Guanine <=> Xanthine. Guanine + H2O <=> Xanthine + Ammonia (R01676, EC 3.5.4.3). Catalysed by guanine deaminase: gda (131464571).
Step 4: Xanthine <=> Urate. Reaction R02103 (xdh), as in step 7 of module M00958. Alternatively: Reaction R02107 (xdh), as in step 7 of module M00958.

CMP-Neu5Ac/Neu5Gc biosynthesis, animals, UDP-GlcNAc => CMP-Neu5Ac => CMP-Neu5Gc (module M00955, complete in this genome):
Step 1: UDP-N-acetyl-alpha-D-glucosamine <=> N-Acetyl-D-mannosamine. UDP-N-acetyl-alpha-D-glucosamine + H2O <=> N-Acetyl-D-mannosamine + UDP (R00414, EC 3.2.1.183). Catalysed by bifunctional UDP-N-acetylglucosamine 2-epimerase / N-acetylmannosamine kinase: gne (131466874).
Step 2: N-Acetyl-D-mannosamine <=> N-Acetyl-D-mannosamine 6-phosphate. ATP + N-Acetyl-D-mannosamine <=> ADP + N-Acetyl-D-mannosamine 6-phosphate (R02705, EC 2.7.1.60). Catalysed by bifunctional UDP-N-acetylglucosamine 2-epimerase / N-acetylmannosamine kinase: gne.
Step 3: N-Acetyl-D-mannosamine 6-phosphate <=> N-Acetylneuraminate 9-phosphate. N-Acetylneuraminate 9-phosphate + Orthophosphate <=> N-Acetyl-D-mannosamine 6-phosphate + Phosphoenolpyruvate + H2O (R04435, EC 2.5.1.56, 2.5.1.57). Catalysed by sialic acid synthase: 131466991, 131466992.
Step 4: N-Acetylneuraminate 9-phosphate <=> N-Acetylneuraminate. N-Acetylneuraminate 9-phosphate + H2O <=> N-Acetylneuraminate + Orthophosphate (R01805, EC 3.1.3.29). Catalysed by N-acylneuraminate-9-phosphatase: nanp (131473784).
Step 5: N-Acetylneuraminate <=> CMP-N-acetylneuraminate. CTP + N-Acetylneuraminate <=> Diphosphate + CMP-N-acetylneuraminate (R01117, EC 2.7.7.43). Catalysed by N-acylneuraminate/3-deoxy-D-glycero-D-galacto-nononate cytidylyltransferase: cmasa (131456820).
Step 6: CMP-N-acetylneuraminate <=> CMP-N-glycoloylneuraminate. Reaction R01115. No gene is listed for this step.

Thyroid hormone biosynthesis, tyrosine => triiodothyronine/thyroxine (module M00043, complete in this genome):
Step 1: L-Tyrosine <=> 3-Iodo-L-tyrosine. Hydroiodic acid + 3-Iodo-L-tyrosine <=> Iodine + L-Tyrosine (R03539, EC 1.11.1.8). Catalysed by thyroid peroxidase: tpo (131444873), epx (131469675).
Step 2: 3-Iodo-L-tyrosine <=> 3,5-Diiodo-L-tyrosine. Hydroiodic acid + 3,5-Diiodo-L-tyrosine <=> 3-Iodo-L-tyrosine + Iodine (R03973, EC 1.11.1.8). Catalysed by thyroid peroxidase: tpo, epx.
Step 3: 3,5-Diiodo-L-tyrosine <=> Triiodothyronine. 3-Iodo-L-tyrosine + 3,5-Diiodo-L-tyrosine + Hydrogen peroxide <=> Triiodothyronine + Dehydroalanine + 2 H2O (R03953, EC 1.11.1.8). Catalysed by thyroid peroxidase: tpo, epx.
Step 4: From the product of step 2: 3,5-Diiodo-L-tyrosine <=> Thyroxine. 2 3,5-Diiodo-L-tyrosine + Hydrogen peroxide <=> Thyroxine + Dehydroalanine + 2 H2O (R03208, EC 1.11.1.8). Catalysed by thyroid peroxidase: tpo, epx.

Methionine degradation (module M00035, complete in this genome):
Step 1: L-Methionine <=> S-Adenosyl-L-methionine. Reaction R00177 (mat2aa, 131448714, mat2b, mat2ab, mat1a), as in step 1 of module M00034.
Step 2: S-Adenosyl-L-methionine <=> S-Adenosyl-L-homocysteine. S-Adenosyl-L-methionine + DNA cytosine <=> S-Adenosyl-L-homocysteine + 5-Methylcytosine in DNA (R04858, EC 2.1.1.37). Catalysed by DNA (cytosine-5)-methyltransferase 1: dnmt1 (131475656); DNA (cytosine-5)-methyltransferase 3: 131443429, 131444301.
Step 3: S-Adenosyl-L-homocysteine <=> L-Homocysteine. S-Adenosyl-L-homocysteine + H2O <=> Adenosine + L-Homocysteine (R00192, EC 3.13.2.1). Catalysed by adenosylhomocysteinase: ahcyl2b (131456280), 131460857, ahcy (131461238), ahcyl1 (131469079), 131470342.
Step 4: L-Serine + L-Homocysteine <=> L-Cystathionine. L-Serine + L-Homocysteine <=> L-Cystathionine + H2O (R01290, EC 4.2.1.22). Catalysed by cystathionine beta-synthase: 131452361.

Adenine ribonucleotide biosynthesis, IMP => ADP,ATP (module M00049, complete in this genome):
Step 1: IMP <=> N6-(1,2-Dicarboxyethyl)-AMP. GTP + IMP + L-Aspartate <=> GDP + Orthophosphate + N6-(1,2-Dicarboxyethyl)-AMP (R01135, EC 6.3.4.4). Catalysed by adenylosuccinate synthase: adss1 (131444775), adss2l (131458887), adss2 (131474357).
Step 2: N6-(1,2-Dicarboxyethyl)-AMP <=> AMP. N6-(1,2-Dicarboxyethyl)-AMP <=> Fumarate + AMP (R01083, EC 4.3.2.2). Catalysed by adenylosuccinate lyase: adsl.
Step 3: AMP => ADP. ATP + AMP <=> 2 ADP (R00127, EC 2.7.4.3). Catalysed by adenylate kinase: 131443330, ak7b (131444368), ak1 (131446096), ak2 (131447618), 131464241, ak4 (131466009), ak5 (131469373), 131470396; adenylate kinase: ak6 (131463894); adenylate/nucleoside-diphosphate kinase: ak9. Alternatively: Nucleoside triphosphate + AMP <=> NDP + ADP (R00333, EC 2.7.4.10). Catalysed by nucleoside-triphosphate--adenylate kinase: ak3 (131446137).
Step 4: ADP <=> ATP. ATP + NDP <=> ADP + Nucleoside triphosphate (R00331, EC 2.7.4.6). Catalysed by nucleoside-diphosphate kinase: nme6, 131448056, nme7, nme3, 131475792, nme4; adenylate/nucleoside-diphosphate kinase: ak9.

Inositol phosphate metabolism, PI=> PIP2 => Ins(1,4,5)P3 => Ins(1,3,4,5)P4 (module M00130, complete in this genome):
Step 1: 1-Phosphatidyl-D-myo-inositol <=> 1-Phosphatidyl-1D-myo-inositol 4-phosphate. ATP + 1-Phosphatidyl-D-myo-inositol <=> ADP + 1-Phosphatidyl-1D-myo-inositol 4-phosphate (R03361, EC 2.7.1.67). Catalysed by phosphatidylinositol 4-kinase A: pi4kaa (131446168), pi4kab (131463743); phosphatidylinositol 4-kinase type 2: pi4k2a (131467448), pi4k2b (131467545); phosphatidylinositol 4-kinase B: 131447425, pi4kb (131471947).
Step 2: 1-Phosphatidyl-1D-myo-inositol 4-phosphate <=> 1-Phosphatidyl-D-myo-inositol 4,5-bisphosphate. ATP + 1-Phosphatidyl-1D-myo-inositol 4-phosphate <=> ADP + 1-Phosphatidyl-D-myo-inositol 4,5-bisphosphate (R03469, EC 2.7.1.68). Catalysed by 1-phosphatidylinositol-4-phosphate 5-kinase: pip5k1ba (131446532), 131447107, 131462757, pip5k1bb (131464334), pip5k1ca (131465533), 131465595, 131471366; phosphatidylinositol-4-phosphate 5-kinase-like protein 1: pip5kl1 (131445939).
Step 3: 1-Phosphatidyl-D-myo-inositol 4,5-bisphosphate <=> D-myo-Inositol 1,4,5-trisphosphate. 1-Phosphatidyl-D-myo-inositol 4,5-bisphosphate + H2O <=> D-myo-Inositol 1,4,5-trisphosphate + 1,2-Diacyl-sn-glycerol (R03435, EC 3.1.4.11). Catalysed by phosphatidylinositol phospholipase C, gamma-1: 131465203, plcg1 (131468471); phosphatidylinositol phospholipase C, delta: plcd4b (131448211), 131448601, 131456743, plcd1a (131460261), 131470397, plcd3a (131475927), 131477310; phosphatidylinositol phospholipase C, beta: 131443332, plcb1l (131444203), plcb2 (131445226), plcb3 (131456518), 131473980; phosphatidylinositol phospholipase C, gamma-2: plcg2 (131469773); phosphatidylinositol phospholipase C, epsilon: plce1 (131448854); phosphatidylinositol phospholipase C, eta: plch2b (131460647), plch1 (131462316), plch2a (131468255).
Step 4: D-myo-Inositol 1,4,5-trisphosphate <=> 1D-myo-Inositol 1,3,4,5-tetrakisphosphate. ATP + D-myo-Inositol 1,4,5-trisphosphate <=> ADP + 1D-myo-Inositol 1,3,4,5-tetrakisphosphate (R03433, EC 2.7.1.127). Catalysed by 1D-myo-inositol-triphosphate 3-kinase: itpkb (131443572), itpka (131444524), 131462501.

Inositol phosphate metabolism, Ins(1,3,4,5)P4 => Ins(1,3,4)P3 => myo-inositol (module M00131, complete in this genome):
Step 1: 1D-myo-Inositol 1,3,4,5-tetrakisphosphate <=> 1D-myo-Inositol 1,3,4-trisphosphate. 1D-myo-Inositol 1,3,4,5-tetrakisphosphate + H2O <=> 1D-myo-Inositol 1,3,4-trisphosphate + Orthophosphate (R03430, EC 3.1.3.56). Catalysed by inositol polyphosphate 5-phosphatase INPP5A: inpp5l (131464564), inpp5a (131474031); inositol polyphosphate 5-phosphatase INPP5J/K: inpp5ja (131445788), inpp5kb (131458464), inpp5ka (131462756), inpp5jb (131463951).
Step 2: 1D-myo-Inositol 1,3,4-trisphosphate <=> D-myo-Inositol 3,4-bisphosphate. 1D-myo-Inositol 1,3,4-trisphosphate + H2O <=> D-myo-Inositol 3,4-bisphosphate + Orthophosphate (R03427, EC 3.1.3.57). Catalysed by inositol polyphosphate 1-phosphatase: inpp1 (131460919).
Step 3: D-myo-Inositol 3,4-bisphosphate <=> 1D-myo-Inositol 3-phosphate. D-myo-Inositol 3,4-bisphosphate + H2O <=> 1D-myo-Inositol 3-phosphate + Orthophosphate (R04372, EC 3.1.3.66). Catalysed by inositol polyphosphate-4-phosphatase: inpp4aa (131444641), 131455377, inpp4b (131467189).
Step 4: 1D-myo-Inositol 3-phosphate <=> myo-Inositol. 1D-myo-Inositol 3-phosphate + H2O <=> myo-Inositol + Orthophosphate (R01187, EC 3.1.3.25). Catalysed by myo-inositol-1(or 4)-monophosphatase: 131440966, 131459722, impa2 (131459729), 131477742.

Glycosaminoglycan biosynthesis, linkage tetrasaccharide (module M00057, complete in this genome):
Step 1: [Protein]-L-serine <=> (Xyl)1 (Ser)1. UDP-D-xylose + [Protein]-L-serine <=> UDP + G00154 (R05925, EC 2.4.2.26). Catalysed by protein xylosyltransferase: 131466996, xylt2 (131475218), 131475731.
Step 2: (Xyl)1 (Ser)1 <=> (Gal)1 (Xyl)1 (Ser)1. UDP-D-galactose + G00154 <=> UDP + G00155 (R05926, EC 2.4.1.133). Catalysed by xylosylprotein 4-beta-galactosyltransferase: b4galt7 (131472345).
Step 3: (Gal)1 (Xyl)1 (Ser)1 <=> (Gal)2 (Xyl)1 (Ser)1. UDP-D-galactose + G00155 <=> UDP + G00156 (R05927, EC 2.4.1.134). Catalysed by galactosylxylosylprotein 3-beta-galactosyltransferase: b3galt6 (131461412).
Step 4: (Gal)2 (Xyl)1 (Ser)1 <=> (Gal)2 (GlcA)1 (Xyl)1 (Ser)1. UDP-D-glucuronate + G00156 <=> UDP + G00157 (R05928, EC 2.4.1.135). Catalysed by galactosylgalactosylxylosylprotein 3-beta-glucuronosyltransferase 3: b3gat3 (131456952).

Melatonin biosynthesis, animals, tryptophan => serotonin => melatonin (module M00037, complete in this genome):
Step 1: L-Tryptophan <=> 5-Hydroxy-L-tryptophan. Tetrahydrobiopterin + L-Tryptophan + Oxygen <=> 5-Hydroxy-L-tryptophan + Dihydrobiopterin + H2O (R01814, EC 1.14.16.4). Catalysed by tryptophan 5-monooxygenase: tph2 (131469550), tph1a (131469686).
Step 2: 5-Hydroxy-L-tryptophan <=> Serotonin. 5-Hydroxy-L-tryptophan <=> Serotonin + CO2 (R02701, EC 4.1.1.28). Catalysed by aromatic-L-amino-acid/L-tryptophan decarboxylase: ddc.
Step 3: Serotonin <=> N-Acetylserotonin. Acetyl-CoA + Serotonin <=> CoA + N-Acetylserotonin (R02911, EC 2.3.1.87). Catalysed by arylalkylamine N-acetyltransferase: aanat1 (131467396), 131475376, aanat2 (131475532).
Step 4: N-Acetylserotonin <=> Melatonin. S-Adenosyl-L-methionine + N-Acetylserotonin <=> S-Adenosyl-L-homocysteine + Melatonin (R03130, EC 2.1.1.4). Catalysed by acetylserotonin O-methyltransferase: asmt (131454088).

Histidine degradation, histidine => N-formiminoglutamate => glutamate (module M00045, complete in this genome):
Step 1: L-Histidine <=> Urocanate. L-Histidine <=> Urocanate + Ammonia (R01168, EC 4.3.1.3). Catalysed by histidine ammonia-lyase: hal (131469991).
Step 2: Urocanate <=> 4-Imidazolone-5-propanoate. 4-Imidazolone-5-propanoate <=> Urocanate + H2O (R02914, EC 4.2.1.49). Catalysed by urocanate hydratase: uroc1 (131461266).
Step 3: 4-Imidazolone-5-propanoate <=> N-Formimino-L-glutamate. 4-Imidazolone-5-propanoate + H2O <=> N-Formimino-L-glutamate (R02288, EC 3.5.2.7). Catalysed by imidazolonepropionase: amdhd1 (131456471).
Step 4: N-Formimino-L-glutamate <=> N-Formyl-L-glutamate. Reaction R02286. No gene is listed for this step.
Step 5: N-Formyl-L-glutamate <=> L-Glutamate. Reaction R00525. No gene is listed for this step.
Alternative to steps 4-5: N-Formimino-L-glutamate <=> L-Glutamate. 5-Formiminotetrahydrofolate + L-Glutamate <=> Tetrahydrofolate + N-Formimino-L-glutamate (R02287, EC 2.1.2.5). Catalysed by glutamate formiminotransferase / formiminotetrahydrofolate cyclodeaminase: ftcd (131476641).

Glycine cleavage system (module M00621, complete in this genome):
Step 1: Glycine + Lipoylprotein <=> [Protein]-S8-aminomethyldihydrolipoyllysine + CO2 (R03425, EC 1.4.4.2). Catalysed by glycine cleavage system P protein (glycine dehydrogenase): gldc (131464096).
Step 2: [Protein]-S8-aminomethyldihydrolipoyllysine + Tetrahydrofolate <=> Dihydrolipoylprotein + 5,10-Methylenetetrahydrofolate + Ammonia (R04125, EC 2.1.2.10). Catalysed by glycine cleavage system T protein (aminomethyltransferase): amt (131469021).
Step 3: Dihydrolipoylprotein <=> Lipoylprotein. Dihydrolipoylprotein + NAD+ <=> Lipoylprotein + NADH + H+ (R03815, EC 1.8.1.4). Catalysed by dihydrolipoyl dehydrogenase: dldh.
Step 4: From the substrate of step 2: Glycine + Tetrahydrofolate <=> Ammonia + 5,10-Methylenetetrahydrofolate. Glycine + Tetrahydrofolate + NAD+ <=> 5,10-Methylenetetrahydrofolate + Ammonia + CO2 + NADH + H+ (R01221, EC 1.4.1.27). Catalysed by glycine cleavage system P protein (glycine dehydrogenase): gldc; dihydrolipoyl dehydrogenase: dldh; glycine cleavage system T protein (aminomethyltransferase): amt; glycine cleavage system H protein: gcshb (131459129), 131470001.

Galactose degradation, Leloir pathway, galactose => alpha-D-glucose-1P (module M00632, complete in this genome):
Step 1: D-Galactose <=> alpha-D-Galactose (R10619, EC 5.1.3.3). Catalysed by aldose 1-epimerase: galm (131474231).
Step 2: alpha-D-Galactose <=> alpha-D-Galactose 1-phosphate. ATP + alpha-D-Galactose <=> ADP + alpha-D-Galactose 1-phosphate (R01092, EC 2.7.1.6). Catalysed by galactokinase: galk1 (131448395).
Step 3: alpha-D-Galactose 1-phosphate + UDP-glucose <=> UDP-alpha-D-galactose + D-Glucose 1-phosphate. UDP-glucose + alpha-D-Galactose 1-phosphate <=> D-Glucose 1-phosphate + UDP-alpha-D-galactose (R00955, EC 2.7.7.12). Catalysed by UDPglucose--hexose-1-phosphate uridylyltransferase: galt (131445801).
Step 4: UDP-alpha-D-galactose <=> UDP-glucose. UDP-glucose <=> UDP-alpha-D-galactose (R00291, EC 5.1.3.2). Catalysed by UDP-glucose 4-epimerase: gale (131444767).

Sulfoglycolipids biosynthesis, ceramide/1-alkyl-2-acylglycerol => sulfatide/seminolipid (module M00067, complete in this genome):
Step 1: N-Acylsphingosine <=> Galactosylceramide. UDP-alpha-D-galactose + N-Acylsphingosine <=> UDP + Galactosylceramide (R01500, EC 2.4.1.47). Catalysed by ceramide galactosyltransferase: ugt8 (131466917).
Step 2: Galactosylceramide <=> Sulfatide. 3'-Phosphoadenylyl sulfate + Galactosylceramide <=> Adenosine 3',5'-bisphosphate + Sulfatide (R04017, EC 2.8.2.11). Catalysed by galactosylceramide sulfotransferase: gal3st1b (131446352), gal3st1a (131464205), 131467170.
Step 3: New starting compound: 1-Alkyl-2-acylglycerol <=> Galactosyl-1-alkyl-2-acylglycerol. 1-Alkyl-2-acylglycerol + UDP-alpha-D-galactose <=> Galactosyl-1-alkyl-2-acylglycerol + UDP (R10804, EC 2.4.1.47). Catalysed by ceramide galactosyltransferase: ugt8.
Step 4: Galactosyl-1-alkyl-2-acylglycerol <=> Seminolipid. 3'-Phosphoadenylyl sulfate + Galactosyl-1-alkyl-2-acylglycerol <=> Adenosine 3',5'-bisphosphate + Seminolipid (R10805, EC 2.8.2.11). Catalysed by galactosylceramide sulfotransferase: gal3st1b, gal3st1a, 131467170.

Dermatan sulfate degradation (module M00076, complete in this genome):
Step 1: Dermatan sulfate <=> (GalNAc)2 (GlcA)1 (LIdoA)1 (S)3. Reaction R07820. No gene is listed for this step.
Step 2: (GalNAc)2 (GlcA)1 (LIdoA)1 (S)3 <=> (GalNAc)2 (GlcA)1 (LIdoA)1 (S)2. G13041 + H2O <=> G13042 + Sulfate (R07821, EC 3.1.6.13). Catalysed by iduronate 2-sulfatase: ids.
Step 3: (GalNAc)2 (GlcA)1 (LIdoA)1 (S)2 <=> (GalNAc)2 (GlcA)1 (S)2. G13042 + H2O <=> G12336 + L-Iduronic acid (R07822, EC 3.2.1.76). Catalysed by L-iduronidase: idua.
Step 4: (GalNAc)2 (GlcA)1 (S)2 <=> (GalNAc)2 (GlcA)1 (S)1. G12336 + H2O <=> G13043 + Sulfate (R07823, EC 3.1.6.12). Catalysed by arylsulfatase B: 131445816, 131446653.
Step 5: (GalNAc)2 (GlcA)1 (S)1 <=> DWA-2. G13043 + H2O <=> DWA-2 + N-Acetylgalactosamine (R07824, EC 3.2.1.35). Catalysed by hyaluronoglucosaminidase: 131456998, hyal1 (131460228), hyal2a (131460407), hyal2b (131461373), si:dkey-72l14.3 (131468218), hyal3 (131469172), hyal4 (131469866), hyal6 (131469867), 131469868, 131469869.

Fatty acid biosynthesis, initiation (module M00082, complete in this genome):
Step 1: Acetyl-CoA <=> Malonyl-CoA. ATP + Acetyl-CoA + HCO3- <=> ADP + Orthophosphate + Malonyl-CoA (R00742, EC 6.4.1.2). Catalysed by acetyl-CoA carboxylase / biotin carboxylase 2: acacb (131464078); acetyl-CoA carboxylase / biotin carboxylase 1: acaca (131458034).
Step 2: Malonyl-CoA <=> Malonyl-[acyl-carrier protein]. Malonyl-CoA + Acyl-carrier protein <=> CoA + Malonyl-[acyl-carrier protein] (R01626, EC 2.3.1.39, 2.3.1.85). Catalysed by [acyl-carrier-protein] S-malonyltransferase: mcat (131457081); fatty acid synthase, animal type: fasn.
Step 3: From the substrate of step 1: Acetyl-CoA <=> Acetyl-[acyl-carrier protein]. Acetyl-CoA + Acyl-carrier protein <=> CoA + Acetyl-[acyl-carrier protein] (R01624, EC 2.3.1.85). Catalysed by fatty acid synthase, animal type: fasn.
Step 4: Acetyl-[acyl-carrier protein] + Malonyl-[acyl-carrier protein] <=> Acetoacetyl-[acp]. Reaction R04355 (fasn, oxsm), as in step 1 of module M00083.

Triacylglycerol biosynthesis (module M00089, complete in this genome):
Step 1: sn-Glycerol 3-phosphate <=> 1-Acyl-sn-glycerol 3-phosphate. sn-Glycerol 3-phosphate + Acyl-CoA <=> 1-Acyl-sn-glycerol 3-phosphate + CoA (R00851, EC 2.3.1.15). Catalysed by glycerol-3-phosphate O-acyltransferase 1/2: gpam (131448336), gpat2 (131463521); glycerol-3-phosphate O-acyltransferase 3/4: gpat3 (131446098), gpat4 (131464180), agpat9l (131464654).
Step 2: 1-Acyl-sn-glycerol 3-phosphate <=> Phosphatidate. Phosphatidate + CoA <=> 1-Acyl-sn-glycerol 3-phosphate + Acyl-CoA (R02241, EC 2.3.1.51). Catalysed by lysophosphatidate acyltransferase: agpat2 (131445796); lysocardiolipin and lysophospholipid acyltransferase: lclat1 (131445175); lysophospholipid acyltransferase 1/2: mboat2a (131445026), mboat1 (131471816); lysophosphatidic acid acyltransferase / lysophosphatidylinositol acyltransferase: agpat3 (131450302), agpat4 (131473759); lysophosphatidiate acyltransferase: agpat5 (131473835).
Step 3: Phosphatidate <=> 1,2-Diacyl-sn-glycerol. Phosphatidate + H2O <=> 1,2-Diacyl-sn-glycerol + Orthophosphate (R02239, EC 3.1.3.4). Catalysed by phospholipid phosphatase: 131444792, plpp1a (131445832), 131459944, 131464544, plpp3 (131465104), plpp2b (131465957), 131466511, ppap2d (131475569); phosphatidate phosphatase LPIN: lpin1b (131443720), lpin1a (131459581), zgc:123305 (131461105), 131462987, lpin2 (131474024).
Step 4: 1,2-Diacyl-sn-glycerol <=> Triacylglycerol. Triacylglycerol + CoA <=> 1,2-Diacyl-sn-glycerol + Acyl-CoA (R02251, EC 2.3.1.20). Catalysed by diacylglycerol O-acyltransferase 1: dgat1a (131447554), dgat1b (131471035); diacylglycerol O-acyltransferase 2: mogat3b (131458099), dgat2 (131458769).

UDP-GlcNAc biosynthesis, eukaryotes, Fru-6P => UDP-GlcNAc (module M00892, complete in this genome):
Step 1: D-Fructose 6-phosphate <=> D-Glucosamine 6-phosphate. L-Glutamine + D-Fructose 6-phosphate <=> L-Glutamate + D-Glucosamine 6-phosphate (R00768, EC 2.6.1.16). Catalysed by glutamine---fructose-6-phosphate transaminase (isomerizing): gfpt1 (131464068), gfpt2 (131472875).
